A KEGG organism pathway
Organism: Campylobacter jejuni subsp. jejuni 00-2544 (Prokaryotes > Bacteria > Campylobacterota > Campylobacter)
Projected from a reference pathway through KEGG orthologs, so not all of it need apply to this organism.

[Reaction sequence 1]
(1) D-Fructose 6-phosphate + D-Glyceraldehyde 3-phosphate <=> D-Erythrose 4-phosphate + D-Xylulose 5-phosphate (R01067, EC 2.2.1.1). Catalysed by transketolase: N755_01671.
(2) D-Erythrose 4-phosphate + D-Fructose 6-phosphate <=> Sedoheptulose 7-phosphate + D-Glyceraldehyde 3-phosphate. Sedoheptulose 7-phosphate + D-Glyceraldehyde 3-phosphate <=> D-Erythrose 4-phosphate + D-Fructose 6-phosphate (R08575, EC 2.2.1.2). Catalysed by transaldolase: N755_00315.
(3) Sedoheptulose 7-phosphate + D-Glyceraldehyde 3-phosphate <=> D-Ribose 5-phosphate + D-Xylulose 5-phosphate (R01641, EC 2.2.1.1). Catalysed by transketolase: N755_01671.
(4) D-Xylulose 5-phosphate <=> D-Ribulose 5-phosphate. D-Ribulose 5-phosphate <=> D-Xylulose 5-phosphate (R01529, EC 5.1.3.1). Catalysed by ribulose-phosphate 3-epimerase: N755_00482.
(5) D-Ribulose 5-phosphate <=> D-Ribose 5-phosphate. D-Ribose 5-phosphate <=> D-Ribulose 5-phosphate (R01056, EC 5.3.1.6). Catalysed by ribose 5-phosphate isomerase B: N755_00932.

[Reaction sequence 2]
(1) Nitrate => Nitrite. Nitrite + Acceptor + H2O <=> Nitrate + Reduced acceptor (R00798, EC 1.7.99.-). Catalysed by nitrate reductase (cytochrome): N755_00800; nitrate reductase (cytochrome), electron transfer subunit: N755_00803. Alternatively: 2 Ferrocytochrome + Nitrate <=> 2 Ferricytochrome + Nitrite + H2O (R03071, EC 1.9.6.1). Catalysed by nitrate reductase (cytochrome): N755_00800.
(2) Nitrite <=> Ammonia. Ammonia + 2 H2O + 6 Ferricytochrome c <=> Nitrite + 6 Ferrocytochrome c + 6 H+ (R05712, EC 1.7.2.2). Catalysed by nitrite reductase (cytochrome c-552): N755_01391; cytochrome c nitrite reductase small subunit: N755_01392.

[Reaction sequence 3]
(1) Acetyl-CoA <=> Acetyl phosphate. Acetyl-CoA + Orthophosphate <=> CoA + Acetyl phosphate (R00230, EC 2.3.1.8). Catalysed by phosphate acetyltransferase: N755_00714.
(2) Acetyl phosphate <=> Acetate. ATP + Acetate <=> ADP + Acetyl phosphate (R00315, EC 2.7.2.1). Catalysed by acetate kinase: N755_00715.

[Reaction sequence 4 (genes listed for only part of it)]
(1) Acetyl-CoA <=> Pyruvate. 2 Reduced ferredoxin + Acetyl-CoA + CO2 + 2 H+ <=> 2 Oxidized ferredoxin + Pyruvate + CoA (R01196, EC 1.2.7.1, 1.2.7.11). Catalysed by 2-oxoglutarate/2-oxoacid ferredoxin oxidoreductase subunit alpha: N755_00569; 2-oxoglutarate/2-oxoacid ferredoxin oxidoreductase subunit beta: N755_00570; pyruvate-ferredoxin/flavodoxin oxidoreductase: N755_01509. Alternatively: Pyruvate + CoA + Oxidized flavodoxin <=> Acetyl-CoA + CO2 + Reduced flavodoxin (R10866, EC 1.2.8.1). Catalysed by pyruvate-ferredoxin/flavodoxin oxidoreductase: N755_01509.
(2) Pyruvate <=> Phosphoenolpyruvate. Reaction R00199 or R00206. No gene is listed for this step.
(3) Phosphoenolpyruvate <=> Oxaloacetate. Reaction R00345. No gene is listed for this step.
Alternative to steps 2-3: Pyruvate <=> Oxaloacetate. ATP + Pyruvate + HCO3- <=> ADP + Orthophosphate + Oxaloacetate (R00344, EC 6.4.1.1). Catalysed by pyruvate carboxylase subunit A: N755_01043; pyruvate carboxylase subunit B: N755_00940.
(4) Oxaloacetate <=> (S)-Malate. (S)-Malate + NAD+ <=> Oxaloacetate + NADH + H+ (R00342, EC 1.1.1.37). Catalysed by malate dehydrogenase: N755_00565.
(5) (S)-Malate <=> Fumarate. (S)-Malate <=> Fumarate + H2O (R01082, EC 4.2.1.2). Catalysed by fumarate hydratase, class II: fumC (N755_01397).
(6) Fumarate <=> Succinate. Quinone + Succinate <=> Hydroquinone + Fumarate (R02164, EC 1.3.5.1). Catalysed by succinate dehydrogenase flavoprotein subunit: N755_01955; succinate dehydrogenase iron-sulfur subunit: N755_00468; succinate dehydrogenase cytochrome b subunit: N755_00469; succinate dehydrogenase iron-sulfur subunit: frdB (N755_00443); succinate dehydrogenase subunit C: N755_00440.
(7) Succinate <=> Succinyl-CoA. ATP + Succinate + CoA <=> ADP + Orthophosphate + Succinyl-CoA (R00405, EC 6.2.1.5). Catalysed by succinyl-CoA synthetase alpha subunit: N755_00567; succinyl-CoA synthetase beta subunit: sucC (N755_00566).
(8) Succinyl-CoA <=> 2-Oxoglutarate. 2 Reduced ferredoxin + Succinyl-CoA + CO2 + 2 H+ <=> 2 Oxidized ferredoxin + 2-Oxoglutarate + CoA (R01197, EC 1.2.7.11, 1.2.7.3). Catalysed by 2-oxoglutarate/2-oxoacid ferredoxin oxidoreductase subunit alpha: N755_00569; 2-oxoglutarate/2-oxoacid ferredoxin oxidoreductase subunit beta: N755_00570; 2-oxoglutarate ferredoxin oxidoreductase subunit delta: oorD (N755_00568); 2-oxoglutarate ferredoxin oxidoreductase subunit gamma: oorC (N755_00571).
(9) 2-Oxoglutarate <=> Isocitrate. Isocitrate + NADP+ <=> 2-Oxoglutarate + CO2 + NADPH + H+ (R00267, EC 1.1.1.42). Catalysed by isocitrate dehydrogenase: N755_00564.
(10) Isocitrate <=> cis-Aconitate. Isocitrate <=> cis-Aconitate + H2O (R01900, EC 4.2.1.3). Catalysed by aconitate hydratase 2 / 2-methylisocitrate dehydratase: N755_00852.
(11) cis-Aconitate <=> Citrate. Citrate <=> cis-Aconitate + H2O (R01325, EC 4.2.1.3). Catalysed by aconitate hydratase 2 / 2-methylisocitrate dehydratase: N755_00852.
(12) Citrate <=> (3S)-Citryl-CoA. Reaction R01322. No gene is listed for this step.
(13) (3S)-Citryl-CoA <=> Oxaloacetate + Acetyl-CoA. Reaction R00354. No gene is listed for this step.

[Reaction sequence 5 (genes listed for only part of it)]
(1) CO2 + D-Ribulose 1,5-bisphosphate <=> 3-Phospho-D-glycerate. Reaction R00024. No gene is listed for this step.
(2) 3-Phospho-D-glycerate <=> 3-Phospho-D-glyceroyl phosphate. ATP + 3-Phospho-D-glycerate <=> ADP + 3-Phospho-D-glyceroyl phosphate (R01512, EC 2.7.2.3). Catalysed by phosphoglycerate kinase: pgk (N755_01436).
(3) 3-Phospho-D-glyceroyl phosphate <=> D-Glyceraldehyde 3-phosphate. D-Glyceraldehyde 3-phosphate + Orthophosphate + NAD+ <=> 3-Phospho-D-glyceroyl phosphate + NADH + H+ (R01061, EC 1.2.1.12). Catalysed by glyceraldehyde 3-phosphate dehydrogenase (phosphorylating): N755_01437.
(4) D-Glyceraldehyde 3-phosphate <=> Glycerone phosphate (R01015, EC 5.3.1.1). Catalysed by triosephosphate isomerase (TIM): N755_01435.
(5) D-Glyceraldehyde 3-phosphate + Glycerone phosphate <=> D-Fructose 1,6-bisphosphate. D-Fructose 1,6-bisphosphate <=> Glycerone phosphate + D-Glyceraldehyde 3-phosphate (R01068, EC 4.1.2.13). Catalysed by fructose-bisphosphate aldolase, class II: N755_00630.
(6) D-Fructose 1,6-bisphosphate <=> D-Fructose 6-phosphate. D-Fructose 1,6-bisphosphate + H2O <=> D-Fructose 6-phosphate + Orthophosphate (R00762, EC 3.1.3.11). Catalysed by fructose-1,6-bisphosphatase I: N755_00857.
(7) D-Fructose 6-phosphate + D-Glyceraldehyde 3-phosphate <=> D-Erythrose 4-phosphate + D-Xylulose 5-phosphate. Reaction R01067 (N755_01671), as in step 1 of reaction sequence 1.
(8) D-Erythrose 4-phosphate + Glycerone phosphate <=> Sedoheptulose 1,7-bisphosphate. Sedoheptulose 1,7-bisphosphate <=> Glycerone phosphate + D-Erythrose 4-phosphate (R01829, EC 4.1.2.13). Catalysed by fructose-bisphosphate aldolase, class II: N755_00630.
(9) From the product of step 7: D-Erythrose 4-phosphate + D-Fructose 6-phosphate <=> Sedoheptulose 7-phosphate + D-Glyceraldehyde 3-phosphate. Reaction R08575 (N755_00315), as in step 2 of reaction sequence 1.
(10) From the product of step 8: Sedoheptulose 1,7-bisphosphate <=> Sedoheptulose 7-phosphate. Reaction R01845. No gene is listed for this step.
(11) Sedoheptulose 7-phosphate + D-Glyceraldehyde 3-phosphate <=> D-Ribose 5-phosphate + D-Xylulose 5-phosphate. Reaction R01641 (N755_01671), as in step 3 of reaction sequence 1.
(12) D-Ribose 5-phosphate <=> D-Ribulose 5-phosphate. Reaction R01056 (N755_00932), as in step 5 of reaction sequence 1.
(13) From the product of step 11: D-Xylulose 5-phosphate <=> D-Ribulose 5-phosphate. Reaction R01529 (N755_00482), as in step 4 of reaction sequence 1.
(14) D-Ribulose 5-phosphate <=> D-Ribulose 1,5-bisphosphate. Reaction R01523. No gene is listed for this step.

[Reaction sequence 6 (genes listed for only part of it)]
(1) beta-D-Glucose 6-phosphate <=> D-Glucono-1,5-lactone 6-phosphate. Reaction R02736 or R10907. No gene is listed for this step.
(2) D-Glucono-1,5-lactone 6-phosphate <=> 6-Phospho-D-gluconate. Reaction R02035. No gene is listed for this step.
(3) 6-Phospho-D-gluconate <=> D-Ribulose 5-phosphate. Reaction R01528 or R10221. No gene is listed for this step.
(4) D-Ribulose 5-phosphate <=> D-Xylulose 5-phosphate. Reaction R01529 (N755_00482), as in step 4 of reaction sequence 1.
(5) From the product of step 3: D-Ribulose 5-phosphate <=> D-Ribose 5-phosphate. Reaction R01056 (N755_00932), as in step 5 of reaction sequence 1.
(6) D-Ribose 5-phosphate + D-Xylulose 5-phosphate <=> Sedoheptulose 7-phosphate + D-Glyceraldehyde 3-phosphate. Reaction R01641 (N755_01671), as in step 3 of reaction sequence 1.
(7) Sedoheptulose 7-phosphate + D-Glyceraldehyde 3-phosphate <=> D-Erythrose 4-phosphate + D-Fructose 6-phosphate. Reaction R08575 (N755_00315), as in step 2 of reaction sequence 1.
(8) D-Erythrose 4-phosphate + D-Xylulose 5-phosphate <=> D-Fructose 6-phosphate + D-Glyceraldehyde 3-phosphate. Reaction R01067 (N755_01671), as in step 1 of reaction sequence 1.
(9) D-Fructose 6-phosphate <=> alpha-D-Glucose 6-phosphate. alpha-D-Glucose 6-phosphate <=> D-Fructose 6-phosphate (R13199, EC 5.3.1.9). Catalysed by glucose-6-phosphate isomerase: N755_01563.
(10) alpha-D-Glucose 6-phosphate <=> beta-D-Glucose 6-phosphate (R02739, EC 5.3.1.9). Catalysed by glucose-6-phosphate isomerase: N755_01563.

[Further reactions]
Acetyl-CoA <=> Malonyl-CoA. ATP + Acetyl-CoA + HCO3- <=> ADP + Orthophosphate + Malonyl-CoA (R00742, EC 6.4.1.2). Catalysed by acetyl-CoA carboxylase, biotin carboxylase subunit: N755_01340; acetyl-CoA carboxylase carboxyl transferase subunit alpha: N755_00474; acetyl-CoA carboxylase carboxyl transferase subunit beta: N755_00119; acetyl-CoA carboxylase biotin carboxyl carrier protein: N755_01341.
2-Hydroxymuconate <=> gamma-Oxalocrotonate (R03966, EC 5.3.2.6). Catalysed by 4-oxalocrotonate tautomerase: N755_00305, N755_01255.
2-Hydroxy-5-methyl-cis,cis-muconate <=> 2-Oxo-5-methyl-cis-muconate (R05389, EC 5.3.2.6). Catalysed by 4-oxalocrotonate tautomerase: N755_00305, N755_01255.
Oxaloacetate + Acetyl-CoA <=> Citrate. Citrate + CoA <=> Acetyl-CoA + H2O + Oxaloacetate (R00351, EC 2.3.3.1). Catalysed by citrate synthase: N755_01711.
Isocitrate <=> Oxalosuccinate. Isocitrate + NADP+ <=> Oxalosuccinate + NADPH + H+ (R01899, EC 1.1.1.42). Catalysed by isocitrate dehydrogenase: N755_00564.
Oxalosuccinate <=> 2-Oxoglutarate. Oxalosuccinate <=> 2-Oxoglutarate + CO2 (R00268, EC 1.1.1.42). Catalysed by isocitrate dehydrogenase: N755_00564.
2-Oxoglutarate <=> L-Glutamate. L-Glutamate + NADP+ + H2O <=> 2-Oxoglutarate + Ammonia + NADPH + H+ (R00248, EC 1.4.1.13). Catalysed by glutamate synthase (NADPH) large chain: N755_00007; glutamate synthase (NADPH) small chain: N755_00009.
L-Lysine <=> D-Lysine (R00460, EC 5.1.1.10). Catalysed by amino-acid racemase: N755_00077.
Glycine <=> L-Serine. 5,10-Methylenetetrahydrofolate + Glycine + H2O <=> Tetrahydrofolate + L-Serine (R00945, EC 2.1.2.1). Catalysed by glycine hydroxymethyltransferase: glyA (N755_00434).
2-Phospho-D-glycerate <=> Phosphoenolpyruvate. 2-Phospho-D-glycerate <=> Phosphoenolpyruvate + H2O (R00658, EC 4.2.1.11). Catalysed by enolase 1/2/3: eno (N755_01701).
Acetate <=> Acetyl-CoA. ATP + Acetate + CoA <=> AMP + Diphosphate + Acetyl-CoA (R00235, EC 6.2.1.1). Catalysed by acetyl-CoA synthetase: N755_01565.
10-Formyltetrahydrofolate <=> 5,10-Methenyltetrahydrofolate. 5,10-Methenyltetrahydrofolate + H2O <=> 10-Formyltetrahydrofolate + H+ (R01655, EC 3.5.4.9). Catalysed by methylenetetrahydrofolate dehydrogenase (NADP+) / methenyltetrahydrofolate cyclohydrolase: N755_00871.
5,10-Methenyltetrahydrofolate <=> 5,10-Methylenetetrahydrofolate. 5,10-Methylenetetrahydrofolate + NADP+ <=> 5,10-Methenyltetrahydrofolate + NADPH (R01220, EC 1.5.1.5). Catalysed by methylenetetrahydrofolate dehydrogenase (NADP+) / methenyltetrahydrofolate cyclohydrolase: N755_00871.
5,10-Methylenetetrahydrofolate <=> 5-Methyltetrahydrofolate. 5-Methyltetrahydrofolate + NAD+ <=> 5,10-Methylenetetrahydrofolate + NADH + H+ (R07168, EC 1.5.1.54). Catalysed by methylenetetrahydrofolate reductase (NADH): N755_01203.
(2R)-3-Sulfolactate <=> 3-Sulfopyruvate. (2R)-3-Sulfolactate + NAD+ <=> 3-Sulfopyruvate + NADH + H+ (R07136, EC 1.1.1.37). Catalysed by malate dehydrogenase: N755_00565.
L-Aspartate <=> 4-Phospho-L-aspartate. ATP + L-Aspartate <=> ADP + 4-Phospho-L-aspartate (R00480, EC 2.7.2.4). Catalysed by aspartate kinase: N755_00615.
4-Phospho-L-aspartate <=> L-Aspartate 4-semialdehyde. L-Aspartate 4-semialdehyde + Orthophosphate + NADP+ <=> 4-Phospho-L-aspartate + NADPH + H+ (R02291, EC 1.2.1.11). Catalysed by aspartate-semialdehyde dehydrogenase: N755_01029.
D-Altronate <=> 2-Dehydro-3-deoxy-D-gluconate. D-Altronate <=> 2-Dehydro-3-deoxy-D-gluconate + H2O (R01540, EC 4.2.1.7). Catalysed by altronate dehydratase small subunit: N755_00517; altronate dehydratase large subunit: N755_00518.
Oxaloacetate <=> Phosphoenolpyruvate. ATP + Oxaloacetate <=> ADP + Phosphoenolpyruvate + CO2 (R00341, EC 4.1.1.49). Catalysed by phosphoenolpyruvate carboxykinase (ATP): N755_00939.
(S)-Malate <=> Pyruvate + CO2. (S)-Malate + NADP+ <=> Pyruvate + CO2 + NADPH + H+ (R00216, EC 1.1.1.40). Catalysed by malate dehydrogenase (oxaloacetate-decarboxylating)(NADP+): N755_01337.
Sulfate <=> Adenylyl sulfate. ATP + Sulfate <=> Diphosphate + Adenylyl sulfate (R00529, EC 2.7.7.4). Catalysed by sulfate adenylyltransferase: N755_01632.
Thiosulfate <=> Tetrathionate. 2 Thiosulfate + 2 Ferricytochrome c <=> Tetrathionate + 2 Ferrocytochrome c (R00029, EC 1.8.2.2). Catalysed by thiosulfate dehydrogenase: N755_00886.
(Z)-But-2-ene-1,2,3-tricarboxylate <=> (2S,3R)-3-Hydroxybutane-1,2,3-tricarboxylate. (2S,3R)-3-Hydroxybutane-1,2,3-tricarboxylate <=> (Z)-But-2-ene-1,2,3-tricarboxylate + H2O (R04425, EC 4.2.1.99). Catalysed by aconitate hydratase 2 / 2-methylisocitrate dehydratase: N755_00852.
(S)-Malate <=> Oxaloacetate. (S)-Malate + Quinone <=> Oxaloacetate + Hydroquinone (R00361, EC 1.1.5.4). Catalysed by malate dehydrogenase (quinone): N755_00426.
Glycolaldehyde <=> Glycolate. Glycolaldehyde + NAD+ + H2O <=> Glycolate + NADH + H+ (R01333, EC 1.2.1.21). Catalysed by lactaldehyde dehydrogenase / glycolaldehyde dehydrogenase: N755_00524.
Glycolate <=> Glyoxylate. Glycolate + Oxygen <=> Glyoxylate + Hydrogen peroxide (R00475, EC 1.1.3.15). Catalysed by glycolate dehydrogenase FAD-linked subunit: N755_01212; glycolate dehydrogenase iron-sulfur subunit: N755_00996.
Glycolate <=> Glyoxylate. Glycolate + Acceptor <=> Glyoxylate + Reduced acceptor (R00476, EC 1.1.99.14). Catalysed by glycolate dehydrogenase FAD-linked subunit: N755_01212; glycolate dehydrogenase iron-sulfur subunit: N755_00996.
Pyruvate <=> Phosphoenolpyruvate. ATP + Pyruvate <=> ADP + Phosphoenolpyruvate (R00200, EC 2.7.1.40). Catalysed by pyruvate kinase: N755_00425.
L-Glutamate <=> L-Glutamine. 2 L-Glutamate + NADP+ <=> L-Glutamine + 2-Oxoglutarate + NADPH + H+ (R00114, EC 1.4.1.13). Catalysed by glutamate synthase (NADPH) large chain: N755_00007; glutamate synthase (NADPH) small chain: N755_00009.
L-Glutamate <=> L-Glutamyl-tRNA(Glu). tRNA(Glu) + L-Glutamate + ATP <=> L-Glutamyl-tRNA(Glu) + Diphosphate + AMP (R05578, EC 6.1.1.17). Catalysed by glutamyl-tRNA synthetase: N755_00861, N755_01338.
L-Glutamyl-tRNA(Glu) <=> (S)-4-Amino-5-oxopentanoate. L-Glutamyl-tRNA(Glu) + NADPH + H+ <=> (S)-4-Amino-5-oxopentanoate + tRNA(Glu) + NADP+ (R04109, EC 1.2.1.70). Catalysed by glutamyl-tRNA reductase: N755_00575.
(S)-4-Amino-5-oxopentanoate <=> 5-Aminolevulinate. 5-Aminolevulinate <=> (S)-4-Amino-5-oxopentanoate (R02272, EC 5.4.3.8). Catalysed by glutamate-1-semialdehyde 2,1-aminomutase: N755_00869.
5-Aminolevulinate <=> Porphobilinogen. 2 5-Aminolevulinate <=> Porphobilinogen + 2 H2O (R00036, EC 4.2.1.24). Catalysed by porphobilinogen synthase: N755_01000.
Porphobilinogen <=> Hydroxymethylbilane. 4 Porphobilinogen + H2O <=> Hydroxymethylbilane + 4 Ammonia (R00084, EC 2.5.1.61). Catalysed by hydroxymethylbilane synthase: hemC (N755_00578).
Hydroxymethylbilane <=> Uroporphyrinogen III. Hydroxymethylbilane <=> Uroporphyrinogen III + H2O (R03165, EC 4.2.1.75). Catalysed by uroporphyrinogen-III synthase: N755_01085.
3-Phospho-D-glycerate <=> 3-Phosphonooxypyruvate. 3-Phospho-D-glycerate + NAD+ <=> 3-Phosphonooxypyruvate + NADH + H+ (R01513, EC 1.1.1.95). Catalysed by D-3-phosphoglycerate dehydrogenase / 2-oxoglutarate reductase: N755_00900.
D-Ribose 5-phosphate <=> 5-Phospho-alpha-D-ribose 1-diphosphate. ATP + D-Ribose 5-phosphate <=> AMP + 5-Phospho-alpha-D-ribose 1-diphosphate (R01049, EC 2.7.6.1). Catalysed by ribose-phosphate pyrophosphokinase: N755_00925.
L-Serine <=> O-Acetyl-L-serine. L-Serine + Acetyl-CoA <=> O-Acetyl-L-serine + CoA (R00586, EC 2.3.1.30). Catalysed by serine O-acetyltransferase: N755_00783.
Hydrogen sulfide + O-Acetyl-L-serine <=> Acetate + L-Cysteine. O-Acetyl-L-serine + Hydrogen sulfide <=> L-Cysteine + Acetate (R00897, EC 2.5.1.47). Catalysed by cysteine synthase: N755_00919.
L-Serine <=> 5,10-Methylenetetrahydromethanopterin. L-Serine + 5,6,7,8-Tetrahydromethanopterin <=> 5,10-Methylenetetrahydromethanopterin + Glycine + H2O (R09099, EC 2.1.2.1). Catalysed by glycine hydroxymethyltransferase: glyA.
2-Phospho-D-glycerate <=> 3-Phospho-D-glycerate (R01518, EC 5.4.2.12). Catalysed by 2,3-bisphosphoglycerate-independent phosphoglycerate mutase: N755_00464.
alpha-D-Glucose 6-phosphate <=> beta-D-Fructose 6-phosphate (R02740, EC 5.3.1.9). Catalysed by glucose-6-phosphate isomerase: N755_01563.
4-Hydroxybenzoate <=> Phenol. 4-Hydroxybenzoate <=> Phenol + CO2 (R01238, EC 4.1.1.61). Catalysed by flavin prenyltransferase: N755_00788.
Formate <=> CO2. Formate + NAD+ <=> H+ + CO2 + NADH (R00519, EC 1.17.1.9). Catalysed by formate dehydrogenase major subunit: N755_01543, N755_01544; formate dehydrogenase iron-sulfur subunit: N755_01542; formate dehydrogenase subunit gamma: N755_01541.
D-Gluconic acid <=> 2-Keto-D-gluconic acid. D-Gluconic acid + FAD <=> 2-Keto-D-gluconic acid + FADH2 (R01741, EC 1.1.99.3). Catalysed by gluconate 2-dehydrogenase alpha chain: N755_00448; gluconate 2-dehydrogenase gamma chain: N755_00447.
L-Aspartate 4-semialdehyde <=> (2S,4S)-4-Hydroxy-2,3,4,5-tetrahydrodipicolinate. L-Aspartate 4-semialdehyde + Pyruvate <=> (2S,4S)-4-Hydroxy-2,3,4,5-tetrahydrodipicolinate + H2O (R10147, EC 4.3.3.7). Catalysed by 4-hydroxy-tetrahydrodipicolinate synthase: N755_00826.
5-Hydroxyisourate <=> 5-Hydroxy-2-oxo-4-ureido-2,5-dihydro-1H-imidazole-5-carboxylate. 5-Hydroxyisourate + H2O <=> 5-Hydroxy-2-oxo-4-ureido-2,5-dihydro-1H-imidazole-5-carboxylate (R06601, EC 3.5.2.17). Catalysed by 5-hydroxyisourate hydrolase: N755_00742.
Ammonia <=> L-Glutamine. ATP + L-Glutamate + Ammonia <=> ADP + Orthophosphate + L-Glutamine (R00253, EC 6.3.1.2). Catalysed by glutamine synthetase: N755_00726.
3'-Phosphoadenylyl sulfate <=> Adenylyl sulfate. 3'-Phosphoadenylyl sulfate + H2O <=> Adenylyl sulfate + Orthophosphate (R00508, EC 3.1.3.7). Catalysed by 3'(2'), 5'-bisphosphate nucleotidase: N755_01710.
D-Glucose 1-phosphate <=> UDP-glucose. UTP + D-Glucose 1-phosphate <=> Diphosphate + UDP-glucose (R00289, EC 2.7.7.9). Catalysed by UTP--glucose-1-phosphate uridylyltransferase: N755_01564.
UDP-glucose <=> UDP-glucuronate. UDP-glucose + H2O + 2 NAD+ <=> UDP-glucuronate + 2 NADH + 2 H+ (R00286, EC 1.1.1.22). Catalysed by UDPglucose 6-dehydrogenase: N755_01476.
O-Phospho-L-serine <=> L-Serine. O-Phospho-L-serine + H2O <=> L-Serine + Orthophosphate (R00582, EC 3.1.3.3). Catalysed by phosphoserine phosphatase: N755_00316.
Ethanol <=> Acetaldehyde. Ethanol + NADP+ <=> Acetaldehyde + NADPH + H+ (R00746, EC 1.1.1.2). Catalysed by alcohol dehydrogenase (NADP+): N755_01576.
D-Fructose 1-phosphate <=> Glycerone phosphate. D-Fructose 1-phosphate <=> Glycerone phosphate + D-Glyceraldehyde (R02568, EC 4.1.2.13). Catalysed by fructose-bisphosphate aldolase, class II: N755_00630.
D-Glucose 1-phosphate <=> alpha-D-Glucose 6-phosphate (R00959, EC 5.4.2.2). Catalysed by phosphomannomutase / phosphoglucomutase: N755_01441.
L-Homoserine <=> O-Phospho-L-homoserine. ATP + L-Homoserine <=> ADP + O-Phospho-L-homoserine (R01771, EC 2.7.1.39). Catalysed by homoserine kinase: N755_00126.
O-Phospho-L-homoserine <=> L-Threonine. O-Phospho-L-homoserine + H2O <=> L-Threonine + Orthophosphate (R01466, EC 4.2.3.1). Catalysed by threonine synthase: N755_00832.
L-Homoserine <=> L-Aspartate 4-semialdehyde. L-Homoserine + NAD+ <=> L-Aspartate 4-semialdehyde + NADH + H+ (R01773, EC 1.1.1.3). Catalysed by homoserine dehydrogenase: N755_00194.
L-Homoserine <=> L-Aspartate 4-semialdehyde. L-Homoserine + NADP+ <=> L-Aspartate 4-semialdehyde + NADPH + H+ (R01775, EC 1.1.1.3). Catalysed by homoserine dehydrogenase: N755_00194.
L-Homoserine <=> O-Succinyl-L-homoserine. Succinyl-CoA + L-Homoserine <=> CoA + O-Succinyl-L-homoserine (R01777, EC 2.3.1.46). Catalysed by homoserine O-succinyltransferase/O-acetyltransferase: N755_01757.
(S)-Lactaldehyde <=> (S)-Lactate. (S)-Lactaldehyde + NAD+ + H2O <=> (S)-Lactate + NADH + H+ (R01446, EC 1.2.1.22). Catalysed by lactaldehyde dehydrogenase / glycolaldehyde dehydrogenase: N755_00524.
(S)-Lactate <=> Pyruvate. (S)-Lactate + NAD+ <=> Pyruvate + NADH + H+ (R00703, EC 1.1.1.27). Catalysed by L-lactate dehydrogenase: N755_01167.
Trimethylamine N-oxide <=> Trimethylamine. Trimethylamine + 2 Ferricytochrome c + H2O <=> Trimethylamine N-oxide + 2 Ferrocytochrome c + 2 H+ (R02560, EC 1.7.2.3). Catalysed by trimethylamine-N-oxide reductase (cytochrome c): N755_00299.
N-Succinyl-LL-2,6-diaminoheptanedioate <=> LL-2,6-Diaminoheptanedioate. N-Succinyl-LL-2,6-diaminoheptanedioate + H2O <=> Succinate + LL-2,6-Diaminoheptanedioate (R02734, EC 3.5.1.18). Catalysed by succinyl-diaminopimelate desuccinylase: N755_01054.
LL-2,6-Diaminoheptanedioate <=> meso-2,6-Diaminoheptanedioate (R02735, EC 5.1.1.7). Catalysed by diaminopimelate epimerase: N755_01559.
meso-2,6-Diaminoheptanedioate <=> L-Lysine. meso-2,6-Diaminoheptanedioate <=> L-Lysine + CO2 (R00451, EC 4.1.1.20). Catalysed by diaminopimelate decarboxylase: N755_00348.
D-Allose 6-phosphate <=> D-Allulose 6-phosphate (R09030, EC 5.3.1.6). Catalysed by ribose 5-phosphate isomerase B: N755_00932.
O-Phospho-L-serine <=> 3-Phosphonooxypyruvate. O-Phospho-L-serine + 2-Oxoglutarate <=> 3-Phosphonooxypyruvate + L-Glutamate (R04173, EC 2.6.1.52). Catalysed by phosphoserine aminotransferase: N755_00361.
2,3,4,5-Tetrahydrodipicolinate <=> (2S,4S)-4-Hydroxy-2,3,4,5-tetrahydrodipicolinate. 2,3,4,5-Tetrahydrodipicolinate + NAD+ + H2O <=> (2S,4S)-4-Hydroxy-2,3,4,5-tetrahydrodipicolinate + NADH + H+ (R04198, EC 1.17.1.8). Catalysed by 4-hydroxy-tetrahydrodipicolinate reductase: N755_00240.
2,3,4,5-Tetrahydrodipicolinate <=> (2S,4S)-4-Hydroxy-2,3,4,5-tetrahydrodipicolinate. 2,3,4,5-Tetrahydrodipicolinate + NADP+ + H2O <=> (2S,4S)-4-Hydroxy-2,3,4,5-tetrahydrodipicolinate + NADPH + H+ (R04199, EC 1.17.1.8). Catalysed by 4-hydroxy-tetrahydrodipicolinate reductase: N755_00240.
2,3,4,5-Tetrahydrodipicolinate <=> N-Succinyl-2-L-amino-6-oxoheptanedioate. Succinyl-CoA + 2,3,4,5-Tetrahydrodipicolinate + H2O <=> CoA + N-Succinyl-2-L-amino-6-oxoheptanedioate (R04365, EC 2.3.1.117). Catalysed by 2,3,4,5-tetrahydropyridine-2,6-dicarboxylate N-succinyltransferase: N755_01628.
N-Succinyl-LL-2,6-diaminoheptanedioate <=> N-Succinyl-2-L-amino-6-oxoheptanedioate. N-Succinyl-LL-2,6-diaminoheptanedioate + 2-Oxoglutarate <=> N-Succinyl-2-L-amino-6-oxoheptanedioate + L-Glutamate (R04475, EC 2.6.1.17). Catalysed by acetylornithine/N-succinyldiaminopimelate aminotransferase: N755_00264.
Phenylacetonitrile <=> Phenylacetic acid. Phenylacetonitrile + 2 H2O <=> Phenylacetic acid + Ammonia (R07855, EC 3.5.5.1). Catalysed by nitrilase: N755_01062.
Benzonitrile <=> Benzoate. Benzonitrile + 2 H2O <=> Benzoate + Ammonia (R05591, EC 3.5.5.1). Catalysed by nitrilase: N755_01062.
2-Dehydro-3-deoxy-L-fuconate <=> (S)-Lactaldehyde. 2-Dehydro-3-deoxy-L-fuconate <=> Pyruvate + (S)-Lactaldehyde (R13181, EC 4.1.2.64). Catalysed by 2-dehydro-3-deoxy-L-fuconate aldolase: N755_00516.
beta-L-Fucopyranose <=> L-Fucono-1,5-lactone. beta-L-Fucopyranose + NADP+ <=> L-Fucono-1,5-lactone + NADPH + H+ (R13105, EC 1.1.1.435). Catalysed by L-fucose dehydrogenase: N755_00520.

This pathway is Microbial metabolism in diverse environments - Campylobacter jejuni subsp. jejuni 00-2544.
KEGG pathway cjen01120
Class: Pathway map

[Modules complete in this genome]
Pentose phosphate pathway, non-oxidative phase, fructose-6P => ribose-5P (M00007)
Dissimilatory nitrate reduction, nitrate => ammonia (M00530)
Phosphate acetyltransferase-acetate kinase pathway, acetyl-CoA => acetate (M00579)
